# Biosynthesis of cofactors - Micromonospora ureilytica DB10_83
KEGG pathway mue01240
Organism: Micromonospora ureilytica DB10_83 (Prokaryotes > Bacteria > Actinomycetota > Micromonosporales)
Derived from the reference map by orthology, which does not show that the pathway is active here.
Only part of this genome's gene assignments is listed here.
Class: Pathway map

Reactions:
- Cobalt-sirohydrochlorin => Cobalt-factor III. Cobalt-sirohydrochlorin + S-Adenosyl-L-methionine <=> Cobalt-factor III + S-Adenosyl-L-homocysteine (R05808, EC 2.1.1.151). Catalysed by precorrin-2/cobalt-factor-2 C20-methyltransferase: cobI (ACSTAZ_17620).
- Cobalt-factor III => Cobalt-precorrin 4. S-Adenosyl-L-methionine + Cobalt-factor III + Reduced acceptor <=> S-Adenosyl-L-homocysteine + Cobalt-precorrin 4 + Acceptor (R11580, EC 2.1.1.272). Catalysed by cobalt-precorrin 5A hydrolase / cobalt-factor III methyltransferase / precorrin-3B C17-methyltransferase: cobJ (ACSTAZ_17600).
- Cobalt-precorrin 5A => Cobalt-precorrin 5B. Cobalt-precorrin 5A + H2O <=> Cobalt-precorrin 5B + Acetaldehyde (R07772, EC 3.7.1.12). Catalysed by cobalt-precorrin 5A hydrolase / cobalt-factor III methyltransferase / precorrin-3B C17-methyltransferase: cobJ.
- Precorrin 2 => Precorrin 3A. S-Adenosyl-L-methionine + Precorrin 2 <=> S-Adenosyl-L-homocysteine + Precorrin 3A + H+ (R03948, EC 2.1.1.130). Catalysed by precorrin-2/cobalt-factor-2 C20-methyltransferase: cobI.
- Precorrin 3B => Precorrin 4. S-Adenosyl-L-methionine + Precorrin 3B <=> S-Adenosyl-L-homocysteine + Precorrin 4 (R05180, EC 2.1.1.131). Catalysed by cobalt-precorrin 5A hydrolase / cobalt-factor III methyltransferase / precorrin-3B C17-methyltransferase: cobJ.
- L-Glutamate => L-Glutamyl-tRNA(Glu). tRNA(Glu) + L-Glutamate + ATP <=> L-Glutamyl-tRNA(Glu) + Diphosphate + AMP (R05578, EC 6.1.1.17). Catalysed by glutamyl-tRNA synthetase: gltX (ACSTAZ_26835).
- 6-(Hydroxymethyl)-7,8-dihydropterin => Dihydropteroate. 6-(Hydroxymethyl)-7,8-dihydropterin + 4-Aminobenzoate <=> Dihydropteroate + H2O (R03066, EC 2.5.1.15). Catalysed by dihydropteroate synthase: folP (ACSTAZ_32845).
- 6-Hydroxymethyl-7,8-dihydropterin diphosphate => Dihydropteroate. 6-Hydroxymethyl-7,8-dihydropterin diphosphate + 4-Aminobenzoate <=> Diphosphate + Dihydropteroate (R03067, EC 2.5.1.15). Catalysed by dihydropteroate synthase: folP.
- Carbamoyl phosphate => N-Carbamoyl-L-aspartate. Carbamoyl phosphate + L-Aspartate <=> Orthophosphate + N-Carbamoyl-L-aspartate (R01397, EC 2.1.3.2). Catalysed by aspartate carbamoyltransferase catalytic subunit: ACSTAZ_11400.
- Orotate + 5-Phospho-alpha-D-ribose 1-diphosphate => Orotidine 5'-phosphate. Orotidine 5'-phosphate + Diphosphate <=> Orotate + 5-Phospho-alpha-D-ribose 1-diphosphate (R01870, EC 2.4.2.10). Catalysed by orotate phosphoribosyltransferase: pyrE (ACSTAZ_00720), pyrE (ACSTAZ_26855).
- (2S)-Lactyl-2-diphospho-5'-guanosine + 7,8-Didemethyl-8-hydroxy-5-deazariboflavin => Coenzyme F420-0. 7,8-Didemethyl-8-hydroxy-5-deazariboflavin + (2S)-Lactyl-2-diphospho-5'-guanosine <=> Coenzyme F420-0 + GMP (R09398, EC 2.7.8.28). Catalysed by LPPG:FO 2-phospho-L-lactate transferase: cofD (ACSTAZ_04640).
- L-Glutamate => gamma-L-Glutamyl-L-cysteine. ATP + L-Glutamate + L-Cysteine <=> ADP + Orthophosphate + gamma-L-Glutamyl-L-cysteine (R00894, EC 6.3.2.2). Catalysed by glutamate---cysteine ligase: egtA (ACSTAZ_16540).
- D-Ribose 5-phosphate + D-Glyceraldehyde 3-phosphate + L-Glutamine => Pyridoxal phosphate. D-Ribose 5-phosphate + D-Glyceraldehyde 3-phosphate + L-Glutamine <=> Pyridoxal phosphate + L-Glutamate + 3 H2O + Orthophosphate (R10089, EC 4.3.3.6). Catalysed by pyridoxal 5'-phosphate synthase pdxS subunit: pdxS (ACSTAZ_10920).
- Phylloquinone => Phylloquinol. Phylloquinone + NADH + H+ <=> Phylloquinol + NAD+ (R03816, EC 1.6.5.2). Catalysed by NAD(P)H dehydrogenase (quinone): wrbA (ACSTAZ_21015), wrbA (ACSTAZ_24200).
- Menaquinone => Menaquinol. Menaquinone + H+ + NADH <=> Menaquinol + NAD+ (R02964, EC 1.6.5.2). Catalysed by NAD(P)H dehydrogenase (quinone): wrbA.
- Enzyme N6-(dihydrolipoyl)lysine <=> Enzyme N6-(lipoyl)lysine. Enzyme N6-(dihydrolipoyl)lysine + NAD+ <=> Enzyme N6-(lipoyl)lysine + NADH + H+ (R07618, EC 1.8.1.4). Catalysed by dihydrolipoyl dehydrogenase: lpdA (ACSTAZ_26310).
- L-Methionine => S-Adenosyl-L-methionine. Orthophosphate + Diphosphate + S-Adenosyl-L-methionine <=> ATP + L-Methionine + H2O (R00177, EC 2.5.1.6). Catalysed by S-adenosylmethionine synthetase: metK (ACSTAZ_11455), metK (ACSTAZ_22730).
